Generated from BioCyc Pathway/Genome Database (bernardnguyen/RetSynth): citreoisocoumarin and bikisocoumarin biosynthesis
Organism: an organism or community that the file does not name
4 reactions and 2 genes.

1. RXN-16942, EC 2.3.1.-
   3,5,7,9,11,13-hexaoxotetradecanoyl-[acp] -> 2,4-dihydroxy 6-(2,4,6-trioxoheptyl)benzoyl-[acp] + H2O  (CCO-CYTOSOL)
   Genes: G-44161

2. RXN-16932, EC 2.3.1.-
   NAD(P)H + H+ + 2,4-dihydroxy 6-(2,4,6-trioxoheptyl)benzoyl-[acp] -> citreoisocoumarin + a holo-[acyl-carrier protein] + NAD(P)+  (CCO-CYTOSOL)
   Genes: G-44161

3. RXN-16943, EC 2.3.1.-
   nonadecane-2,4,6,8,10,12,14,16,18-nononyl-[acp] -> 2-[4-(2,4-dihydroxy-6-methylphenyl)-2,4-dioxobutyl]-4,6-dihydroxybenzoyl-[acp] + 2 H2O  (CCO-CYTOSOL)
   Genes: G-44164

4. RXN-16933, EC 2.3.1.-
   2-[4-(2,4-dihydroxy-6-methylphenyl)-2,4-dioxobutyl]-4,6-dihydroxybenzoyl-[acp] -> bikisocoumarin + a holo-[acyl-carrier protein]  (CCO-CYTOSOL)
   Genes: G-44164

Genes: G-44161, G-44164